AGORA2 Enterococcus faecalis B3031: Folate metabolism
Organism: Enterococcus faecalis B3031
22 reactions and 17 genes.

reaction | equation | compartment | EC | gene rule | PMID
ADCS: 4-amino-4-deoxychorismate synthase | chorismate + L-glutamine → 4-amino-4-deoxychorismate + L-glutamate | cytosol | 2.6.1.85 | - | -
ADCL: 4-aminobenzoate synthase | 4-amino-4-deoxychorismate → 4-Aminobenzoate + H+ + Pyruvate | cytosol | 4.1.3.38 | - | -
DHPS: dihydropteroate synthase | 2-Amino-4-hydroxy-6-hydroxymethyl-7,8-dihydropteridine + 4-Aminobenzoate → Dihydropteroate + H2O | cytosol | 2.5.1.15 | SA7_RS19545 | -
DHFS: dihydrofolate synthase | ATP + Dihydropteroate + L-glutamate → ADP + 7,8-Dihydrofolate + H+ + phosphate | cytosol | 6.3.2.12 | 1157361.3.2699_11_19.peg | -
DHFOR2: dihydrofolate reductase | 7,8-Dihydrofolate + NADP+ ⇌ Folate + NADPH | cytosol | 1.5.1.3 | SA7_RS11670 or SA7_RS20260 | -
DHFR: Dihydrofolate Reductase | 7,8-Dihydrofolate + H+ + NADPH ⇌ NADP+ + 5,6,7,8-Tetrahydrofolate | cytosol | 1.5.1.3 | 1157361.3.1518_12.peg or 1157361.3.282_12.peg or 1157361.3.3202_12.peg | -
FPGS_tm: TetrahydrofolateL-glutamate gamma-ligase (ADP-forming) | ATP + L-glutamate + 5,6,7,8-Tetrahydrofolate → ADP + H+ + phosphate + Tetrahydrofolyl-[Glu](2) | cytosol | 6.3.2.17 | 1157361.3.2699_11_19.peg | -
FTHFL: Formate-Tetrahydrofolate Ligase | ATP + Formate + 5,6,7,8-Tetrahydrofolate → 10-Formyltetrahydrofolate + ADP + phosphate | cytosol | 6.3.2.17 | SA7_RS12370 | -
FPGS7: Folylpolyglutamate Synthetase (10Fthf) | 10-Formyltetrahydrofolate + ATP + 4 L-glutamate → 10-formyltetrahydrofolate-[Glu](5) + ADP + 3 H2O + H+ + phosphate | cytosol | 6.3.2.17 | SA7_RS17655 and SA7_RS17655 | -
MTHFC: Methenyltetrahydrofolate Cyclohydrolase | H2O + 5,10-Methenyltetrahydrofolate ⇌ 10-Formyltetrahydrofolate + H+ | cytosol | 3.5.4.9 | SA7_RS12370 or (SA7_RS08695 and SA7_RS08695) | -
FOLD3: dihydropteroate synthase | 2-Amino-4-hydroxy-6-hydroxymethyl-7,8-dihydropteridine diphosphate + 4-Aminobenzoate → Dihydropteroate + Diphosphate | cytosol | 2.5.1.15 | 1157361.3.3071.peg | -
AKP1: alkaline phosphatase (Dihydroneopterin) | 7,8-dihydroneopterin 3-triphosphate(4-) + 3 H2O → Dihydroneopterin + 2 H+ + 3 phosphate | cytosol | 3.1.3.1 | SA7_RS18195 | -
DHNPA: dihydroneopterin aldolase | Dihydroneopterin → 2-Amino-4-hydroxy-6-hydroxymethyl-7,8-dihydropteridine + glycolaldehyde | cytosol | 4.1.2.25 | 1157361.3.3075_7.peg | -
HPPK: 2-amino-4-hydroxy-6-hydroxymethyldihydropteridine diphosphokinase | 2-Amino-4-hydroxy-6-hydroxymethyl-7,8-dihydropteridine + ATP → 2-Amino-4-hydroxy-6-hydroxymethyl-7,8-dihydropteridine diphosphate + AMP + H+ | cytosol | 2.7.6.3 | 1157361.3.3074.peg | -
DAPMDH: Meso-diaminopimelate D-dehydrogenase | meso-2,6-Diaminoheptanedioate + H2O + NADP+ ⇌ H+ + L-2-Amino-6-oxopimelate + NADPH + Ammonium | cytosol | 1.4.1.16 | 1157361.3.1450.peg | -
FTHFCL: 5-Formethyltetrahydrofolate Cyclo-Ligase | 5-formyltetrahydrofolate(2-) + ATP → ADP + 5,10-Methenyltetrahydrofolate + phosphate | cytosol | 6.3.3.2 | SA7_RS16995 | -
MTHFD: Methylenetetrahydrofolate Dehydrogenase (NADP) | 5,10-Methylenetetrahydrofolate + NADP+ ⇌ 5,10-Methenyltetrahydrofolate + NADPH | cytosol | 1.5.1.5 | SA7_RS08695 and SA7_RS08695 | -
METFR: methylenetetrahydrofolate reductase NADPH2 | 5-Methyltetrahydrofolate + NADP+ ⇌ 2 H+ + 5,10-Methylenetetrahydrofolate + NADPH | cytosol | 1.5.1.20 | - | -
r0120: GTP 7, 8-8, 9-Dihydrolase | GTP + H2O → Formamidopyrimidine nucleoside triphosphate | cytosol | 3.5.4.16 | SA7_RS19555 | -
r0775: Formamidopyrimidine Nucleoside Triphosphate 7, 8-8, 9-Dihydrolase | Formamidopyrimidine nucleoside triphosphate + H2O → 2,5-Diaminopyrimidine nucleoside triphosphate + Formate + H+ | cytosol | 3.5.4.16 | SA7_RS19555 | -
r0777: GTP 7, 8-8, 9-Dihydrolase | 2,5-Diaminopyrimidine nucleoside triphosphate → 2,5-Diamino-6-(5-triphosphoryl-3,4-trihydroxy-2-oxopentyl)- amino-4-oxopyrimidine | cytosol | 3.5.4.16 | SA7_RS19555 | -
r0708: 2-Amino-4-Hydroxy-6- (Erythro-1, 2, 3-Trihydroxypropyl) Dihydropteridine Triphosphate 7, 8-8, 9-Dihydrolase | 7,8-dihydroneopterin 3-triphosphate(4-) + H2O → 2,5-Diamino-6-(5-triphosphoryl-3,4-trihydroxy-2-oxopentyl)- amino-4-oxopyrimidine | cytosol | 3.5.4.16 | SA7_RS19555 | -

Genes: SA7_RS18195, 1157361.3.1450.peg, SA7_RS11670, SA7_RS20260, 1157361.3.1518_12.peg, 1157361.3.282_12.peg, 1157361.3.3202_12.peg, 1157361.3.2699_11_19.peg, 1157361.3.3075_7.peg, SA7_RS19545, 1157361.3.3071.peg, SA7_RS17655, SA7_RS16995, SA7_RS12370, 1157361.3.3074.peg, SA7_RS08695, SA7_RS19555